Biosynthesis of unsaturated fatty acids in Acinetobacter baumannii (strain 1656-2)
Subsystem of Path2Models BMID000000141895, a genome-scale metabolic model of Acinetobacter baumannii (strain 1656-2). It holds 12 reactions and 18 genes.
The model assigns no subsystems; reactions are grouped by the KEGG pathway of their KEGG reaction, so a group may be only a fragment of its pathway. Arrows are two-way because the pipeline did not curate directions.

reaction | equation | compartment | EC | gene rule | PMID
R07765 | H(+) + NADH(2-) + (2E)-Octadecenoyl-[acp] ⇌ Octadecanoyl-[acyl-carrier protein] + NAD(+) | intracellular | 1.3.1.93 | ABK1_0577 | -
Acyl-[acyl-carrier-protein],hydrogen-donor:oxygen oxidoreductase | Oleoyl-[acyl-carrier protein] + 2 H2O + an oxidized electron acceptor ⇌ Octadecanoyl-[acyl-carrier protein] + AH2 + dioxygen | intracellular | 1.14.19.2 | ABK1_3182 | -
steroyl-CoA,hydrogen-donor:oxygen oxidoreductase | 2 H(+) + 2 ferrocytochrome b5 + stearoyl-CoA(4-) + dioxygen ⇌ 2 ferricytochrome b5 + 2 H2O + oleoyl-CoA(4-) | intracellular | 1.14.19.1 | ABK1_3182 | -
Oleoyl-CoA hydrolase | H2O + oleoyl-CoA(4-) ⇌ H(+) + CoA + oleate | intracellular | 3.1.2.-, 3.1.2.2, 3.1.2.20 | ABK1_3338 or ABK1_0971 | -
R07764 | H2O + (2E)-Octadecenoyl-[acp] ⇌ 3-Hydroxyoctadecanoyl-[acp] | intracellular | 4.2.1.134 | ABK1_2553 | -
R07763 | H(+) + 3-Oxostearoyl-[acp] + NADPH ⇌ 3-Hydroxyoctadecanoyl-[acp] + NADP(+) | intracellular | 1.1.1.100 | ABK1_0567 or ABK1_0815 or ABK1_1480 or ABK1_1901 or ABK1_2438 | -
R07759 | H(+) + 3-oxooctadecanoyl-CoA(4-) + NADPH ⇌ 3-hydroxyoctadecanoyl-CoA(4-) + NADP(+) | intracellular | 1.1.1.-, 1.1.1.211, 1.1.1.330 | ABK1_0567 or ABK1_0815 or ABK1_1480 or ABK1_1901 or ABK1_2438 | -
R07762 | CO(2) + 3-Oxostearoyl-[acp] + holo-[acyl-carrier protein] ⇌ carboxyacetyl-[acyl-carrier protein] + palmitoyl-[acyl-carrier protein] | intracellular | 2.3.1.179, 2.3.1.199, 2.3.1.41 | ABK1_0568 or ABK1_0120 or ABK1_0565 or ABK1_0851 | -
R07951 | H2O + (2E,6Z,9Z,12Z,15Z,18Z)-Tetracosahexa-2,6,9,12,15,18-enoyl-CoA ⇌ (6Z,9Z,12Z,15Z,18Z)-3-Hydroxytetracosapenta-6,9,12,15,18-enoyl-CoA | intracellular | 4.2.1.- | ABK1_0349 or ABK1_3154 | -
Palmitoyl-CoA hydrolase | H2O + palmitoyl-CoA ⇌ H(+) + palmitate + CoA | intracellular | 3.1.2.2, 3.1.2.22 | ABK1_3232 or ABK1_3338 or ABK1_0971 or ABK1_0224 | -
Stearoyl-CoA hydrolase | H2O + stearoyl-CoA(4-) ⇌ H(+) + CoA + stearate | intracellular | 3.1.2.2, 3.1.2.20 | ABK1_3338 or ABK1_0971 | -
R07935 | H2O + (2E,6Z,9Z,12Z,15Z,18Z,21Z)-Tetracosahepta-2,6,9,12,15,18,21-enoyl- CoA ⇌ (6Z,9Z,12Z,15Z,18Z,21Z)-3-Hydroxytetracosahexa-6,9,12,15,18,21- enoyl-CoA | intracellular | 4.2.1.-, 4.2.1.74 | ABK1_0349 or ABK1_3154 | -